L-aspartate degradation II in an organism or community that the file does not name
Subsystem of C_beijerinckii_791 (DriesClose/Validation-PaRMMoSaHN), a genome-scale metabolic model of an organism or community that the file does not name. It holds 7 reactions and 4 genes.

1. L-Aspartate:2-oxoglutarate aminotransferase (rxn00260_c0), EC 2.6.1.1
   2-Oxoglutarate + L-Aspartate <=> L-Glutamate + Oxaloacetate  (cytosol)
   Genes: HFBJIN_09260 or HFBJIN_21080 or HFBJIN_22180
   KEGG R00355; MetaNetX MNXR96079

2. L-Phenylalanine:2-oxoglutarate aminotransferase (rxn00493_c0), EC 2.6.1.1, 2.6.1.57, 2.6.1.27
   2-Oxoglutarate + L-Phenylalanine <=> L-Glutamate + Phenylpyruvate  (cytosol)
   Genes: HFBJIN_09260 or HFBJIN_21080 or HFBJIN_22180
   MetaNetX MNXR102631

3. L-Tyrosine:2-oxoglutarate aminotransferase (rxn00527_c0), EC 2.6.1.1
   2-Oxoglutarate + L-Tyrosine <=> L-Glutamate + p-hydroxyphenylpyruvate  (cytosol)
   Genes: HFBJIN_09260 or HFBJIN_21080 or HFBJIN_22180
   KEGG R00734; MetaNetX MNXR105000

4. L-Cysteine:2-oxoglutarate aminotransferase (rxn00647_c0), EC 2.6.1.1
   2-Oxoglutarate + L-Cysteine <=> L-Glutamate + Mercaptopyruvate  (cytosol)
   Genes: HFBJIN_04210 or HFBJIN_09260 or HFBJIN_21080 or HFBJIN_22180
   KEGG R00895, R00896; MetaNetX MNXR96990

5. L-Cysteate:2-oxoglutarate aminotransferase (rxn01757_c0), EC 2.6.1.1
   2-Oxoglutarate + L-Cysteate <=> L-Glutamate + 3-Sulfopyruvate  (cytosol)
   Genes: HFBJIN_09260 or HFBJIN_21080 or HFBJIN_22180
   KEGG R02433; MetaNetX MNXR95161

6. 3-Sulfino-L-alanine:2-oxoglutarate aminotransferase (rxn01906_c0), EC 2.6.1.1
   2-Oxoglutarate + 3-Sulfinoalanine <=> L-Glutamate + 3-Sulfinopyruvate  (cytosol)
   Genes: HFBJIN_09260 or HFBJIN_21080 or HFBJIN_22180
   KEGG R02619; MetaNetX MNXR107620

7. L-erythro-4-Hydroxyglutamate:2-oxoglutarate aminotransferase (rxn15507_c0), EC 2.6.1.1
   2-Oxoglutarate + (2S,4R)-2-amino-4-hydroxypentanedioate <=> L-Glutamate + (2R)-2-hydroxy-4-oxopentanedioate  (cytosol)
   Genes: HFBJIN_09260 or HFBJIN_21080 or HFBJIN_22180

Genes: HFBJIN_09260, HFBJIN_21080, HFBJIN_22180, HFBJIN_04210